2702.327 (emmamglass/bacterialvaginosis_interactions): Valine, leucine and isoleucine degradation
Organism: Gardnerella vaginalis
4 reactions and 3 genes.
The model file names no subsystems; reactions are grouped by the subsystem or pathway that their identifiers have in BiGG, VMH, KEGG or MetaCyc, so a group may be only a fragment of its pathway.
The model names genes by KEGG entries, such as gvg:HMPREF0421_21230. These are probably homologs, not this organism's own genes.

1. Propionyl-Coa Carboxylase (rxn20619_c), EC 6.4.1.3
   Propionyl-CoA + ATP + H2CO3 → D-methylmalonyl-CoA + ADP + Phosphate + H+  (cytosol)
   Genes: gvg:HMPREF0421_21230 or gvh:HMPREF9231_0304

2. Valine Transaminase (rxn38055_c), EC 2.6.1.42, 2.6.1.6
   2-Oxoglutarate + L-Valine ⇌ L-Glutamate + 3-Methyl-2-oxobutanoate  (cytosol)
   Genes: gvg:HMPREF0421_20722

3. Isoleucine Transaminase (rxn38053_c), EC 2.6.1.42
   L-Isoleucine + 2-Oxoglutarate ⇌ 3MOP + L-Glutamate  (cytosol)
   Genes: gvg:HMPREF0421_20722

4. BRANCHED-CHAINAMINOTRANSFERLEU-RXN (rxn38054_c), EC 2.6.1.42, 2.6.1.6, 2.6.1.67
   L-Leucine + 2-Oxoglutarate ⇌ 4MOP + L-Glutamate  (cytosol)
   Genes: gvg:HMPREF0421_20722

Genes: gvg:HMPREF0421_21230, gvh:HMPREF9231_0304, gvg:HMPREF0421_20722